Beta oxidation of di-unsaturated fatty acids (n-6) (mitochondrial) in Homo sapiens
Subsystem of ecModel (SysBioChalmers/EnzymeConstrained_humanModels), a genome-scale metabolic model of Homo sapiens. It holds 20 reactions and 15 genes.
The model file names no subsystems; reactions are grouped by the subsystem or pathway that their identifiers have in BiGG, VMH, KEGG or MetaCyc, so a group may be only a fragment of its pathway.

1. (arm)
   FAD + linoleoyl-CoA → pmet_HMR_3275  (mitochondria)
   Genes: ACADVL or ACADL or ACADM or ACAD9

2. (arm)
   H2O + trans,cis,cis-2,9,12-octadecatrienoyl-CoA → pmet_HMR_3277  (mitochondria)
   Genes: HADHA or ECHS1

3. (arm)
   (3S)-3-hydroxylinoleoyl-CoA + NAD+ → pmet_HMR_3278  (mitochondria)
   Genes: HSD17B10 or HADHA or HADH

4. (arm)
   3-oxolinoleoyl-CoA + CoA → pmet_HMR_3279  (mitochondria)
   Genes: HADHA or HADHB or ACAA2

5. (arm)
   cis,cis-palmito-7,10-dienoyl-CoA + FAD → pmet_HMR_3280  (mitochondria)
   Genes: ACADVL or ACADL or ACADM or ACAD9

6. (arm)
   H2O + trans,cis,cis-2,7,10-hexadecatrienoyl-CoA → pmet_HMR_3281  (mitochondria)
   Genes: HADHA or ECHS1

7. (arm)
   (3S)-3-hydroxy-cis,cis-palmito-7,10-dienoyl-CoA + NAD+ → pmet_HMR_3282  (mitochondria)
   Genes: HSD17B10 or HADHA or HADH

8. (arm)
   3-oxo-cis,cis-7,10-hexadecadienoyl-CoA + CoA → pmet_HMR_3283  (mitochondria)
   Genes: HADHA or HADHB or ACAA2

9. (arm)
   cis,cis-myristo-5,8-dienoyl-CoA + FAD → pmet_HMR_3284  (mitochondria)
   Genes: ACADVL or ACADL or ACADM or ACAD9

10. (arm)
   H2O + trans-2-cis,cis-5,8-tetradecatrienoyl-CoA → pmet_HMR_3285  (mitochondria)
   Genes: HADHA or ECHS1

11. (arm)
   3(S)-hydroxy-(5Z,8Z)-tetradecadienoyl-CoA + NAD+ → pmet_HMR_3286  (mitochondria)
   Genes: HSD17B10 or HADHA or HADH

12. (arm)
   3-oxo-cis,cis-5,8-tetradecadienoyl-CoA + CoA → pmet_HMR_3287  (mitochondria)
   Genes: HADHA or HADHB or ACAA2

13. (arm)
   cis,cis-3,6-dodecadienoyl-CoA + FAD → pmet_HMR_3288  (mitochondria)
   Genes: ECH1 or ECI1 or ECI2

14. (arm)
   H2O + trans,cis-lauro-2,6-dienoyl-CoA → pmet_HMR_3290  (mitochondria)
   Genes: HADHA or ECHS1

15. (arm)
   (3S)-3-hydroxydodec-cis-6-enoyl-CoA + NAD+ → pmet_HMR_3292  (mitochondria)
   Genes: HSD17B10 or HADHA or HADH

16. (arm)
   3-oxolaur-6-cis-enoyl-CoA + CoA → pmet_HMR_3293  (mitochondria)
   Genes: HADHA or HADHB or ACAA2

17. (arm)
   4-cis-decenoyl-CoA + FAD → pmet_HMR_3294  (mitochondria)
   Genes: ACADVL or ACADL or ACADM or ACAD9

18. (arm)
   2-trans-4-cis-decadienoyl-CoA + NAD+ → pmet_HMR_3296  (mitochondria)
   Genes: DECR1 or DECR2

19. (arm)
   (2E)-decenoyl-CoA → pmet_HMR_3298  (mitochondria)
   Genes: ECI1 or ECI2

20. (reversible) (arm)
   trans-3-decenoyl-CoA → pmet_HMR_3298_REV  (mitochondria)
   Genes: ECI1 or ECI2